Cardiolipin Biosynthesis CL(16:0/16:1(9Z)/18:0/16:1(9Z)) (SMP0068523, PW069536)

Organism: Mus musculus
Category: Metabolic

Summary
Cardiolipin (CL) is an important component of the inner mitochondrial membrane where it constitutes about 20% of the total lipid composition. It is essential for the optimal function of numerous enzymes that are involved in mitochondrial energy metabolism (Wikipedia). Cardiolipin biosynthesis occurs mainly in the mitochondria, but there also exists an alternative synthesis route for CDP-diacylglycerol that takes place in the endoplasmic reticulum. This second route may supplement this pathway. All membrane-localized enzymes are coloured dark green in the image. First, dihydroxyacetone phosphate (or glycerone phosphate) from glycolysis is used by the cytosolic enzyme glycerol-3-phosphate dehydrogenase [NAD(+)] to synthesize sn-glycerol 3-phosphate. Second, the mitochondrial outer membrane enzyme glycerol-3-phosphate acyltransferase esterifies an acyl-group to the sn-1 position of sn-glycerol 3-phosphate to form 1-acyl-sn-glycerol 3-phosphate (lysophosphatidic acid or LPA). Third, the enzyme 1-acyl-sn-glycerol-3-phosphate acyltransferase converts LPA into phosphatidic acid (PA or 1,2-diacyl-sn-glycerol 3-phosphate) by esterifying an acyl-group to the sn-2 position of the glycerol backbone. PA is then transferred to the inner mitochondrial membrane to continue cardiolipin synthesis. Fourth, magnesium-dependent phosphatidate cytidylyltransferase catalyzes the conversion of PA into CDP-diacylglycerol. Fifth, CDP-diacylglycerol--glycerol-3-phosphate 3-phosphatidyltransferase synthesizes phosphatidylglycerophosphate (PGP). Sixth, phosphatidylglycerophosphatase and protein-tyrosine phosphatase dephosphorylates PGP to form phosphatidylglycerol (PG). Last, cardiolipin synthase catalyzes the synthesis of cardiolipin by transferring a phosphatidyl group from a second CDP-diacylglycerol to PG. It requires a divalent metal cation cofactor.

Steps
1. NADH + Dihydroxyacetone phosphate + Hydrogen Ion => NAD + Glycerol 3-phosphate; enzyme: Glycerol-3-phosphate dehydrogenase [NAD(+)], cytoplasmic (Gpd1)
2. Palmityl-CoA + Glycerol 3-phosphate => Coenzyme A + LPA(16:0/0:0); enzyme: Glycerol-3-phosphate acyltransferase 1, mitochondrial (Gpam)
3. LPA(16:0/0:0) + Palmitoleyl-CoA => Coenzyme A + PA(16:0/16:1(9Z)); enzyme: 1-acyl-sn-glycerol-3-phosphate acyltransferase epsilon (Agpat5)
4. Transport: PA(16:0/16:1(9Z)) [Mitochondrial Outer Membrane] => PA(16:0/16:1(9Z)) [Mitochondrial Inner Membrane]
5. Cytidine triphosphate + PA(16:0/16:1(9Z)) => CDP-DG(16:0/16:1(9Z)) + Pyrophosphate; enzyme: Phosphatidate cytidylyltransferase 2 (Cds2); EC 2.7.7.41
6. CDP-DG(16:0/16:1(9Z)) + Glycerol 3-phosphate => PGP(16:0/16:1(9Z)) + Cytidine monophosphate; enzyme: CDP-diacylglycerol--glycerol-3-phosphate 3-phosphatidyltransferase, mitochondrial (Pgs1); EC 2.7.8.5
7. PGP(16:0/16:1(9Z)) + Water => PG(16:0/16:1(9Z)) + Phosphate; enzyme: Phosphatidylglycerophosphatase and protein-tyrosine phosphatase 1 (Ptpmt1)
8. PG(16:0/16:1(9Z)) + CDP-DG(18:0/16:1(9Z)) => Cytidine monophosphate + CL(16:0/16:1(9Z)/18:0/16:1(9Z)); enzyme: Cardiolipin synthase (CMP-forming) (Crls1)

Linked pathways
Glycolysis via Dihydroxyacetone phosphate

Proteins
Glycerol-3-phosphate acyltransferase 1, mitochondrial (Gpam, Q61586); Phosphatidylglycerophosphatase and protein-tyrosine phosphatase 1 (Ptpmt1, Q66GT5); CDP-diacylglycerol--glycerol-3-phosphate 3-phosphatidyltransferase, mitochondrial (Pgs1, Q8BHF7); Phosphatidate cytidylyltransferase 2 (Cds2, Q99L43); 1-acyl-sn-glycerol-3-phosphate acyltransferase epsilon (Agpat5, Q9D1E8); Cardiolipin synthase (CMP-forming) (Crls1, Q80ZM8); Glycerol-3-phosphate dehydrogenase [NAD(+)], cytoplasmic (Gpd1, P13707)

Metabolites
CDP-DG(16:0/16:1(9Z)); CDP-DG(18:0/16:1(9Z)); CL(16:0/16:1(9Z)/18:0/16:1(9Z)); Coenzyme A; Cytidine monophosphate; Cytidine triphosphate; Dihydroxyacetone phosphate; Glycerol 3-phosphate; Hydrogen Ion; LPA(16:0/0:0); NAD; NADH; PA(16:0/16:1(9Z)); PG(16:0/16:1(9Z)); PGP(16:0/16:1(9Z)); Palmitoleyl-CoA; Palmityl-CoA; Phosphate; Pyrophosphate; Water